AGORA 1.03 Leuconostoc lactis KACC 91922: genome-scale metabolic model of Leuconostoc lactis KACC 91922
AGORA reconstructs the metabolism of human gut microbes semi-automatically (Magnusdottir et al. 2017, PMID 27893703).

The model has 1130 reactions, 1011 metabolites and 554 genes. Metabolites by compartment: cytosol 861, extracellular space 150.

Subsystems (reactions, genes):
- Transport, extracellular: 165, 104
- Exchange/demand reaction: 160, 112
- Glycerophospholipid metabolism: 120, 14
- Fatty acid synthesis: 92, 5
- Cell wall biosynthesis: 60, 25
- Nucleotide interconversion: 57, 28
- Glycolysis/gluconeogenesis: 30, 31
- Folate metabolism: 24, 17
- Pyrimidine synthesis: 24, 14
- Arginine and proline metabolism: 22, 17
- Pentose phosphate pathway: 21, 21
- Methionine and cysteine metabolism: 18, 11
- Peptide metabolism: 18, 2
- Ubiquinone and other terpenoid-quinone biosynthesis: 17, 7
- Terpenoid backbone biosynthesis: 15, 3
- NAD metabolism: 15, 9
- Pyruvate metabolism: 14, 16
- Starch and sucrose metabolism: 13, 6
- CoA synthesis: 11, 8
- Purine synthesis: 11, 12
- Glycine, serine, alanine, and threonine metabolism: 11, 16
- Pyrimidine catabolism: 11, 6
- Vitamin B2 metabolism: 10, 8
- Fructose and mannose metabolism: 10, 12
- Pentose and glucuronate interconversions: 9, 12
- Aminosugar metabolism: 9, 8
- Phenylalanine metabolism: 9, 11
- Vitamin B12 metabolism: 8, 2
- Valine, leucine, and isoleucine metabolism: 8, 2
- Reactions with no subsystem: 8, 12
- Galactose metabolism: 8, 9
- Lysine metabolism: 7, 3
- Vitamin B6 metabolism: 7, 8
- Alanine and aspartate metabolism: 7, 11
- Thiamine metabolism: 7, 8
- Propanoate metabolism: 6, 6
- Squalene and cholesterol synthesis: 6, 8
- Plant polysaccharide degradation: 6, 4
- Urea cycle: 5, 4
- Histidine metabolism: 5, 5
- Citric acid cycle: 5, 2
- Tyrosine metabolism: 4, 11
- Purine catabolism: 4, 7
- Butanoate metabolism: 4, 5
- Nucleotide salvage pathway: 4, 4
- Glutathione metabolism: 4, 4
- Cholesterol metabolism: 4, 4
- Glutamate metabolism: 3, 3
- Miscellaneous: 3, 2
- Inositol phosphate metabolism: 3, 1
- Glyoxylate and dicarboxylate metabolism: 3, 2
- Fatty acid oxidation: 2, 4
- Nucleotide sugar metabolism: 2, 4
- Lipopolysaccharide biosynthesis: 2, 2
- Benzoate degradation: 1, 1
- Methane metabolism: 1, 1
- beta-Alanine metabolism: 1, 1
- Biotin metabolism: 1, 4
- Aminobenzoate degradation: 1, 1
- Ascorbate and aldarate metabolism: 1, 2
- tRNA Charging: 1, 1
- Tetrahydrobiopterin metabolism: 1, 2
- Unassigned: 1, 1
- Oxidative phosphorylation: 1, 1
- Tryptophan metabolism: 1, 1
- Vitamin A metabolism: 1, 2
- Lipoate metabolism: 1, 2
- Carbon fixation in photosynthetic organisms: 1, 1
- ROS detoxification: 1, 2
- Others: 1, 1
- Sulfur metabolism: 1, 3
- CoA catabolism: 1, 1
- Bile acid synthesis: 1, 2

Biomass reaction biomass165: 0.0079397 10-Formyltetrahydrofolate + 0.0079397 2-Demethylmenaquinone 8 + 0.0079397 5-Methyltetrahydrofolate + 0.0079397 acyl carrier protein + 0.0018061 Peptidoglycan polymer (n subunits) + 0.0079397 Adenosylcobalamin + 0.0018061 Anteisoheptadecanoyllipoteichoic acid (n=24), linked, unsubstituted + 0.0018061 Anteisoheptadecanoyllipoteichoic acid (n=24), linked, N-acetyl-D-glucosamine + 0.0018061 Anteisoheptadecanoyllipoteichoic acid (n=24), linked, D-alanine substituted + 0.0018061 Anteisoheptadecanoyllipoteichoic acid (n=24), linked, glucose substituted + 0.26756 L-alanine + 0.0079397 S-Adenosyl-L-methionine + 0.1934 L-argininium(1+) + 0.14833 L-asparagine + 0.14833 L-aspartate(1-) + 41.2914 ATP + 0.0079397 calcium(2+) + 0.0079397 Chloride + 0.0085871 cardiolipin (tetraoctadecanoyl, n-C18:0) + 0.0085871 cardiolipin (14-methyl-hexadecanoyl, anteiso-C17) + 0.0085871 cardiolipin (15-methyl-hexadecanoyl, iso-C17) + 0.0079397 Coenzyme A + 0.0079397 Co2+ + 0.026124 CTP + 0.0079397 Cu2+ + 0.056954 L-cysteine + 0.015204 dATP + 0.011671 dCTP + 0.011671 dGTP + DNA replication + 0.015204 dTTP + 0.0079397 Flavin adenine dinucleotide oxidized + 0.0079397 Fe2+ + 0.0079397 Fe3+ + 0.26101 L-glutamine + 0.26101 L-glutamate(1-) + 0.40933 Glycine + 0.0018061 glycerol teichoic acid (n=45), linked, unsubstituted + 0.0018061 glycerol teichoic acid (n=45), linked, D-ala substituted + 0.0018061 glycerol teichoic acid (n=45), linked, glucose substituted + 0.0079397 Reduced glutathione + 0.042403 GTP + 41.257 proton + 0.081948 L-histidine + 0.0018061 Isoheptadecanoyllipoteichoic acid (n=24), linked, unsubstituted + 0.0018061 Isoheptadecanoyllipoteichoic acid (n=24), linked, N-acetyl-D-glucosamine + 0.0018061 Isoheptadecanoyllipoteichoic acid (n=24), linked, D-alanine substituted + 0.0018061 Isoheptadecanoyllipoteichoic acid (n=24), linked, glucose substituted + 0.27043 L-isoleucine + 0.0079397 potassium + 0.34746 L-leucine + 0.3237 L-lysinium(1+) + 0.1135 L-methionine + 0.0079397 magnesium + 0.0079397 Mn2+ + 0.0079397 Menaquinone 8 + 0.0079397 Nicotinamide adenine dinucleotide + 0.0079397 Nicotinamide adenine dinucleotide phosphate + 0.0085871 phosphatidylethanolamine (dioctadecanoyl, n-C18:0) + 0.0085871 Phosphatidylethanolamine (14-methyl-hexadecanoyl, anteiso-C17) + 0.0085871 Phosphatidylethanolamine (15-methyl-hexadecanoyl, iso-C17) + 0.0085871 Phosphatidylglycerol (dioctadecanoyl, n-C18:0) + 0.0085871 Phosphatidylglycerol (14-methyl-hexadecanoyl, anteiso-C17) + 0.0085871 Phosphatidylglycerol (15-methyl-hexadecanoyl, iso-C17) + 0.17619 L-phenylalanine + 0.0079397 Protoheme + 0.16103 L-proline + Protein biosynthesis + 0.0079397 Putrescine + 0.0079397 Pyridoxal 5-phosphate + 0.0079397 Ubiquinone-8 + 0.0079397 Riboflavin + RNA transcription + 0.21675 L-serine + 0.0079397 Siroheme + 0.0079397 sulfate + 0.0079397 Spermidine + 0.0018061 Stearoyllipoteichoic acid (n=24), linked, unsubstituted + 0.0018061 Stearoyllipoteichoic acid (n=24), linked, N-acetyl-D-glucosamine + 0.0018061 Stearoyllipoteichoic acid (n=24), linked, D-alanine substituted + 0.0018061 Stearoyllipoteichoic acid (n=24), linked, glucose substituted + 0.0018061 minor teichoic acid (acetylgalactosamine glucose phosphate, n=30) + 0.0079397 5,6,7,8-Tetrahydrofolate + 0.0079397 Thiamine diphosphate + 0.18684 L-threonine + 0.054496 L-tryptophan + 0.11104 L-tyrosine + 0.0018061 Undecaprenyl diphosphate + 0.028225 UTP + 0.30772 L-valine + 0.0079397 Zinc => 0.0072242 Peptidoglycan polymer (n-1 subunits) + 41.257 ADP + 0.0079397 apoprotein + Produced biomass + 0.0079397 Cobinamide + 0.0079397 5,6-Dimethylbenzimidazole + 45.354 Water + 41.2491 hydrogenphosphate + 0.1849 Diphosphate